Lactobacillus plantarum strain Nizo2891 (Tjmoutinho/Lactobacillus): Thiamine metabolism
Organism: Lactiplantibacillus plantarum
8 reactions and 7 genes.
The model file names no subsystems; reactions are grouped by the subsystem or pathway that their identifiers have in BiGG, VMH, KEGG or MetaCyc, so a group may be only a fragment of its pathway.

- ATP + Thiamin <-> AMP + TPP + H+ in the cytosol. ATP:thiamine diphosphotransferase (EC 2.7.6.2), encoded by 1590_._220_._peg_._313.
- ATP + H+ + Thiamine phosphate <-> ADP + TPP in the cytosol. ATP:thiamin-phosphate phosphotransferase (EC 2.7.4.16), encoded by 1590_._220_._peg_._218.
- H2O + Thiamin -> H+ + Toxopyrimidine + 4-Methyl-5--2-hydroxyethyl-thiazole in the cytosol. Thiamin hydrolase (EC 3.5.99.2), encoded by 1590_._220_._peg_._2233.
- ATP + Toxopyrimidine <-> ADP + H+ + 4-Amino-5-phosphomethyl-2-methylpyrimidine in the cytosol. ATP:4-amino-5-hydroxymethyl-2-methylpyrimidine 5-phosphotransferase (EC 2.7.1.49), encoded by 1590_._220_._peg_._2330.
- ATP + H+ + 4-Amino-5-phosphomethyl-2-methylpyrimidine <-> ADP + 4-Amino-2-methyl-5-diphosphomethylpyrimidine in the cytosol. ATP:4-amino-2-methyl-5-phosphomethylpyrimidine phosphotransferase (EC 2.7.4.7), encoded by 1590_._220_._peg_._2330.
- 4-Methyl-5--2-phosphoethyl-thiazole + 4-Amino-2-methyl-5-diphosphomethylpyrimidine <-> PPi + Thiamine phosphate in the cytosol. 2-methyl-4-amino-5-hydroxymethylpyrimidine-diphosphate:4-methyl-5-(2-phosphoethyl)-thiazole 2-methyl-4-aminopyridine-5-methenyltransferase (EC 2.5.1.3), encoded by 1590_._220_._peg_._2329.
- ATP + 4-Methyl-5--2-hydroxyethyl-thiazole <-> ADP + H+ + 4-Methyl-5--2-phosphoethyl-thiazole in the cytosol. ATP:4-methyl-5-(2-hydroxyethyl)-thiazole 2-phosphotransferase (EC 2.7.1.50), encoded by 1590_._220_._peg_._2331.
- Pyruvate + H+ + Glyceraldehyde3-phosphate -> CO2 + 1-deoxy-D-xylulose5-phosphate in the cytosol. 1-Deoxy-D-xylulose-5-phosphate pyruvate-lyase (carboxylating) (EC 2.2.1.7), encoded by 1590_._220_._peg_._1447.